Drug metabolism - other enzymes in Treponema pallidum subsp. pallidum SS14
Subsystem of 455434.6 (emmamglass/PATHGENN), a genome-scale metabolic model of Treponema pallidum subsp. pallidum SS14. It holds 4 reactions and 4 genes.
The model file names no subsystems; reactions are grouped by the subsystem or pathway that their identifiers have in BiGG, VMH, KEGG or MetaCyc, so a group may be only a fragment of its pathway.
Identifiers like tpa:TP_1027 are KEGG genes, often of other species, which seem to stand in for this genome's matching genes.

- Ribose 1-phosphate + 5-FU → 5-Fluorouridine + Phosphate in the cytosol. 5-fluorouridine:phosphate alpha-D-ribosyltransferase (EC 2.4.2.3), encoded by tpa:TP_1027.
- ATP + 5-Fluorouridine ⇌ 5-Fluorouridine monophosphate + ADP + H+ in the cytosol. ATP:5-fluorouridine 5'-phosphotransferase (EC 2.7.1.48), encoded by tpp:TPASS_0667.
- 5'-Deoxy-5-fluorocytidine + H2O + H+ ⇌ Doxifluridine + NH3 in the cytosol. 5'-deoxy-5-fluorocytidine aminohydrolase (EC 3.5.4.5), encoded by dau:Daud_2046.
- 6-Thioinosine 5'-monophosphate + H2O + NAD ⇌ 6-Thioxanthine 5'-monophosphate + NADH + H+ in the cytosol. 6-thioinosine 5'-monophosphate:NAD+ oxidoreductase (EC 1.1.1.205), encoded by aps:CFPG_756.

Genes: tpa:TP_1027, tpp:TPASS_0667, dau:Daud_2046, aps:CFPG_756